Glutamate metabolism in an organism or community that the file does not name
Subsystem of EaedisUSNM41457 (maureencarey/paradigm), a genome-scale metabolic model of an organism or community that the file does not name. It holds 5 reactions and 2 genes.
The model file names no subsystems; reactions are grouped by the subsystem or pathway that their identifiers have in BiGG, VMH, KEGG or MetaCyc, so a group may be only a fragment of its pathway.

- N-Acetyl-D-glucosamine 1-phosphate + H+ + UTP -> Diphosphate + UDP-N-acetyl-D-galactosamine in the cytosol. UDP N acetylglucosamine diphosphorylase (EC 2.7.7.23), encoded by EDEG_01104-t26_1-p1.
- UDP-N-acetyl-D-galactosamine -> Chitin monomer + H+ + UDP in the cytosol. Chitin synthase, encoded by EDEG_01376-t26_1-p1.
- L-Glutamine + H2O -> L-Glutamate + Ammonium in the cytosol. Glutaminase (EC 6.3.5.2, 4.3.3.6, 3.5.1.2, 1.4.7.1, 3.5.1.38, 1.4.1.13, 6.3.4.2, 6.3.5.5, 6.3.5.4), no gene assigned.
- L-Glutamate + H2O + Nicotinamide adenine dinucleotide phosphate <-> 2-Oxoglutarate + H+ + Nicotinamide adenine dinucleotide phosphate - reduced + Ammonium in the cytosol. Glutamate dehydrogenase (NADP) (EC 1.4.1.4, 1.4.1.3, 1.4.1.13), no gene assigned.
- ATP + L-Glutamate + Ammonium -> ADP + L-Glutamine + H+ + Phosphate in the cytosol. Glutamine synthetase (EC 6.3.1.2), no gene assigned.